Valine, leucine, and isoleucine metabolism in Methanosarcina barkeri str. Fusaro
Subsystem of Methanosarcina_barkeri_str._fusaro_SEED_model (dengxiao01/model_contorl), a genome-scale metabolic model of Methanosarcina barkeri str. Fusaro. It holds 6 reactions and 3 genes.
The model file names no subsystems; reactions are grouped by the subsystem or pathway that their identifiers have in BiGG, VMH, KEGG or MetaCyc, so a group may be only a fragment of its pathway.

reaction | equation | compartment | EC | gene rule | PMID
mnxr102180c3 | (2S)-2-isopropyl-3-oxosuccinate + H(+) => CO2 + 4-methyl-2-oxopentanoate | cytoplasm | 1.1.1.85 | none (spontaneous) | -
mnxr188585c3 | NADH + 3-methylbutanoyl-CoA + CO2 <=> 4-methyl-2-oxopentanoate + CoA + NAD(+) | cytoplasm | 1.2.1.25, 1.2.4.4, 1.8.1.4, 2.3.1.168 | - | -
mnxr190908c3 | (2R,3R)-2,3-dihydroxy-3-methylpentanoate => (S)-3-methyl-2-oxopentanoate + H2O | cytoplasm | 4.2.1.9 | peg.3546 | -
mnxr97358c3 | (2R)-2,3-dihydroxy-3-methylbutanoate => 3-methyl-2-oxobutanoate + H2O | cytoplasm | 4.2.1.9 | peg.3546 | -
mnxr105217c3 | L-alanine + 3-methyl-2-oxobutanoate <=> L-valine + pyruvate | cytoplasm | 2.6.1.66 | - | -
mnxr188277c3 | acetyl-CoA + 3-methyl-2-oxobutanoate + H2O => H(+) + CoA + (2S)-2-isopropylmalate | cytoplasm | 2.3.3.13, 4.1.3.12 | peg.840 or peg.957 | -